Valine, leucine and isoleucine biosynthesis - Shigella flexneri Shi06HN006 (serotype Yv)
KEGG pathway sfs00290
Organism: Shigella flexneri Shi06HN006 (serotype Yv) (Prokaryotes > Bacteria > Enterobacteria > Shigella)
Derived from the reference map by orthology, which does not show that the pathway is active here.
Class: Metabolism > Amino acid metabolism

Valine/isoleucine biosynthesis, pyruvate => valine / 2-oxobutanoate => isoleucine (module M00019, complete in this genome)
Step 1: Pyruvate => (S)-2-Acetolactate. (S)-2-Acetolactate + CO2 <=> 2 Pyruvate (R00226, EC 2.2.1.6). Catalysed by acetolactate synthase I/II/III large subunit: SFyv_0096, SFyv_5478, SFyv_5558; acetolactate synthase I/III small subunit: SFyv_0097, SFyv_5480; acetolactate synthase II small subunit: SFyv_5559.
Step 2: (S)-2-Acetolactate <=> 3-Hydroxy-3-methyl-2-oxobutanoic acid (R05071, EC 1.1.1.86). Catalysed by ketol-acid reductoisomerase: SFyv_5565.
Step 3: 3-Hydroxy-3-methyl-2-oxobutanoic acid <=> (R)-2,3-Dihydroxy-3-methylbutanoate. (R)-2,3-Dihydroxy-3-methylbutanoate + NADP+ <=> 3-Hydroxy-3-methyl-2-oxobutanoic acid + NADPH + H+ (R04440, EC 1.1.1.86). Catalysed by ketol-acid reductoisomerase: SFyv_5565.
Alternative to steps 2-3: (S)-2-Acetolactate => (R)-2,3-Dihydroxy-3-methylbutanoate. (R)-2,3-Dihydroxy-3-methylbutanoate + NADP+ <=> (S)-2-Acetolactate + NADPH + H+ (R04439, EC 1.1.1.86). Catalysed by ketol-acid reductoisomerase: SFyv_5565.
Step 4: (R)-2,3-Dihydroxy-3-methylbutanoate => 3-Methyl-2-oxobutanoic acid. (R)-2,3-Dihydroxy-3-methylbutanoate <=> 3-Methyl-2-oxobutanoic acid + H2O (R04441, EC 4.2.1.9). Catalysed by dihydroxy-acid dehydratase: SFyv_5561.
Step 5: 3-Methyl-2-oxobutanoic acid => L-Valine. L-Valine + 2-Oxoglutarate <=> 3-Methyl-2-oxobutanoic acid + L-Glutamate (R01214, EC 2.6.1.42). Catalysed by branched-chain amino acid aminotransferase: SFyv_5560.
Step 6: New starting compound: 2-Oxobutanoate => (S)-2-Aceto-2-hydroxybutanoate. Pyruvate + 2-Oxobutanoate <=> (S)-2-Aceto-2-hydroxybutanoate + CO2 (R08648, EC 2.2.1.6). Catalysed by acetolactate synthase I/II/III large subunit: SFyv_0096, SFyv_5478, SFyv_5558; acetolactate synthase I/III small subunit: SFyv_0097, SFyv_5480; acetolactate synthase II small subunit: SFyv_5559.
Step 7: (S)-2-Aceto-2-hydroxybutanoate <=> (R)-3-Hydroxy-3-methyl-2-oxopentanoate (R05069, EC 1.1.1.86). Catalysed by ketol-acid reductoisomerase: SFyv_5565.
Step 8: (R)-3-Hydroxy-3-methyl-2-oxopentanoate <=> (R)-2,3-Dihydroxy-3-methylpentanoate. (R)-2,3-Dihydroxy-3-methylpentanoate + NADP+ <=> (R)-3-Hydroxy-3-methyl-2-oxopentanoate + NADPH + H+ (R05068, EC 1.1.1.86). Catalysed by ketol-acid reductoisomerase: SFyv_5565.
Step 9: (R)-2,3-Dihydroxy-3-methylpentanoate => (S)-3-Methyl-2-oxopentanoic acid. (R)-2,3-Dihydroxy-3-methylpentanoate <=> (S)-3-Methyl-2-oxopentanoic acid + H2O (R05070, EC 4.2.1.9). Catalysed by dihydroxy-acid dehydratase: SFyv_5561.
Step 10: (S)-3-Methyl-2-oxopentanoic acid => L-Isoleucine. L-Isoleucine + 2-Oxoglutarate <=> (S)-3-Methyl-2-oxopentanoic acid + L-Glutamate (R02199, EC 2.6.1.42). Catalysed by branched-chain amino acid aminotransferase: SFyv_5560.

Leucine biosynthesis, 2-oxoisovalerate => 2-oxoisocaproate (module M00432, complete in this genome)
Step 1: 3-Methyl-2-oxobutanoic acid + Acetyl-CoA => alpha-Isopropylmalate. alpha-Isopropylmalate + CoA <=> Acetyl-CoA + 3-Methyl-2-oxobutanoic acid + H2O (R01213, EC 2.3.3.13). Catalysed by 2-isopropylmalate synthase: SFyv_0092.
Step 2: alpha-Isopropylmalate <=> (2R,3S)-3-Isopropylmalate. alpha-Isopropylmalate <=> 2-Isopropylmaleate + H2O (R03968, EC 4.2.1.33). Catalysed by 3-isopropylmalate/(R)-2-methylmalate dehydratase large subunit: SFyv_0090; 3-isopropylmalate/(R)-2-methylmalate dehydratase small subunit: SFyv_0089. Then: (2R,3S)-3-Isopropylmalate <=> 2-Isopropylmaleate + H2O (R04001, EC 4.2.1.33). Catalysed by 3-isopropylmalate/(R)-2-methylmalate dehydratase large subunit: SFyv_0090; 3-isopropylmalate/(R)-2-methylmalate dehydratase small subunit: SFyv_0089.
Step 3: (2R,3S)-3-Isopropylmalate => 4-Methyl-2-oxopentanoate. (2R,3S)-3-Isopropylmalate + NAD+ <=> (2S)-2-Isopropyl-3-oxosuccinate + NADH + H+ (R04426, EC 1.1.1.85). Catalysed by 3-isopropylmalate dehydrogenase: SFyv_0091. Then: 4-Methyl-2-oxopentanoate + CO2 <=> (2S)-2-Isopropyl-3-oxosuccinate (R01652). Non-enzymatic.

Isoleucine biosynthesis, pyruvate => 2-oxobutanoate (module M00535, partly present)
Step 1: Pyruvate => (R)-2-Methylmalate. Reaction R07399. No gene is listed for this step.
Step 2: (R)-2-Methylmalate => 2-Methylmaleate. (R)-2-Methylmalate <=> 2-Methylmaleate + H2O (R03896, EC 4.2.1.35). Catalysed by 3-isopropylmalate/(R)-2-methylmalate dehydratase large subunit: SFyv_0090; 3-isopropylmalate/(R)-2-methylmalate dehydratase small subunit: SFyv_0089.
Step 3: 2-Methylmaleate => D-erythro-3-Methylmalate. 2-Methylmaleate + H2O <=> D-erythro-3-Methylmalate (R03898, EC 4.2.1.35). Catalysed by 3-isopropylmalate/(R)-2-methylmalate dehydratase large subunit: SFyv_0090; 3-isopropylmalate/(R)-2-methylmalate dehydratase small subunit: SFyv_0089.
Step 4: D-erythro-3-Methylmalate => 2-Oxobutanoate. 2-Oxobutanoate + CO2 + NADH + H+ <=> D-erythro-3-Methylmalate + NAD+ (R00994, EC 1.1.1.85). Catalysed by 3-isopropylmalate dehydrogenase: SFyv_0091.

Further reactions
L-Threonine => 2-Oxobutanoate. L-Threonine <=> 2-Oxobutanoate + Ammonia (R00996, EC 4.3.1.19). Catalysed by threonine dehydratase: SFyv_4583, SFyv_5562.
3-Methyl-2-oxobutanoic acid <=> L-Valine. L-Valine + Pyruvate <=> 3-Methyl-2-oxobutanoic acid + L-Alanine (R01215, EC 2.6.1.66). Catalysed by valine--pyruvate aminotransferase: SFyv_5228; alanine-synthesizing transaminase: SFyv_3440.
L-Leucine <=> 4-Methyl-2-oxopentanoate. L-Leucine + 2-Oxoglutarate <=> 4-Methyl-2-oxopentanoate + L-Glutamate (R01090, EC 2.6.1.42). Catalysed by branched-chain amino acid aminotransferase: SFyv_5560.

Modules complete in this genome
Valine/isoleucine biosynthesis, pyruvate => valine / 2-oxobutanoate => isoleucine (M00019)
Isoleucine biosynthesis, threonine => 2-oxobutanoate => isoleucine (M00570)
Leucine biosynthesis, 2-oxoisovalerate => 2-oxoisocaproate (M00432)
